One subsystem of SRR9205638.asm1 (Gibbons-Lab/2021_microbiome_course_data), a genome-scale metabolic model of an organism or community that the file does not name: 6 reactions and 3 genes.
The model file names no subsystems; reactions are grouped by the subsystem or pathway that their identifiers have in BiGG, VMH, KEGG or MetaCyc, so a group may be only a fragment of its pathway.

1. Dihydrofolate:NAD+ oxidoreductase, EC 1.5.1.3
   Folate + H+ + NADH -> 7,8-Dihydrofolate + NAD+  (cytosol)
   Genes: k141_2_100 or k141_2_101
   KEGG R02235; MetaNetX MNXR97399

2. Dihydroneopterin aldolase
   Dihydroneopterin -> 2 Amino 4 hydroxy 6 hydroxymethyl 7 8 dihydropteridine + Glycolaldehyde  (cytosol)
   MetaNetX MNXR138235

3. Dihydropteroate synthase
   2 Amino 4 hydroxy 6 hydroxymethyl 7 8 dihydropteridine + 4-Aminobenzoate -> Dihydropteroate + H2O  (cytosol)
   Genes: k141_58_120
   MetaNetX MNXR142732

4. PABB, EC 2.6.1.85
   Chorismate + Ammonium -> 4-amino-4-deoxychorismate + H2O  (cytosol)
   KEGG R05552; MetaNetX MNXR102311

5. 5,6,7,8-Tetrahydrofolate:NAD+ oxidoreductase, EC 1.5.1.3
   Folate + 2 H+ + 2 NADH -> 2 NAD+ + 5,6,7,8-Tetrahydrofolate  (cytosol)
   Genes: k141_2_100 or k141_2_101
   KEGG R00937; MetaNetX MNXR104809

6. 5,6,7,8-Tetrahydrofolate:NADP+ oxidoreductase, EC 1.5.1.3
   Folate + 2 H+ + 2 NADPH -> 2 NADP+ + 5,6,7,8-Tetrahydrofolate  (cytosol)
   Genes: k141_2_100 or k141_2_101
   KEGG R00940; MetaNetX MNXR104810

Subsystem: Folate biosynthesis